One subsystem of ptrich_4.1_plastid_Thylakoid_Reconstruction_ComplexFix_070224 (samseaver/RNASeq_Enzyme_Abundance), a genome-scale metabolic model of an organism or community that the file does not name: 5 reactions and 11 genes.
The model file names no subsystems; reactions are grouped by the subsystem or pathway that their identifiers have in BiGG, VMH, KEGG or MetaCyc, so a group may be only a fragment of its pathway.

- LL-2,6-Diaminopimelate ⇌ meso-2,6-Diaminopimelate in the d0. LL-2,6-Diaminoheptanedioate 2-epimerase (EC 5.1.1.7), encoded by Potri.006G102700 or Potri.016G120900.
- meso-2,6-Diaminopimelate + H+ → L-Lysine + CO2 in the d0. meso-2,6-Diaminoheptanedioate carboxy-lyase (EC 4.1.1.20), encoded by Potri.004G157500 or Potri.009G119300.
- 2-Oxoglutarate + LL-2,6-Diaminopimelate ⇌ H2O + L-Glutamate + H+ + tetrahydrodipicolinate in the d0. LL-2,6-diaminoheptanedioate:2-oxoglutarate aminotransferase (EC 2.6.1.83), encoded by Potri.002G091500 or Potri.005G115800 or Potri.009G082100 or Potri.007G013200.
- tetrahydrodipicolinate + NAD ⇌ NADH + H+ + Dihydrodipicolinate in the d0. 2,3,4,5-Tetrahydrodipicolinate:NAD+ oxidoreductase (EC 1.3.1.26), encoded by Potri.007G145900 or Potri.017G001900 or Potri.015G135400.
- NADP + tetrahydrodipicolinate ⇌ NADPH + H+ + Dihydrodipicolinate in the d0. 2,3,4,5-Tetrahydrodipicolinate:NADP+ oxidoreductase (EC 1.3.1.26), encoded by Potri.007G145900 or Potri.017G001900 or Potri.015G135400.

Subsystem: Lysine biosynthesis